# Biosynthesis of secondary metabolites - Agrobacterium rubi (part 3 of 3)
KEGG pathway arui01110
Organism: Agrobacterium rubi (Prokaryotes > Bacteria > Alphaproteobacteria > Agrobacterium)
Genes are placed on KEGG's reference pathway by orthology. The organism may not use every step.

Further reactions:
- Phosphatidyl-N-dimethylethanolamine <=> Phosphatidylcholine. S-Adenosyl-L-methionine + Phosphatidyl-N-dimethylethanolamine <=> S-Adenosyl-L-homocysteine + Phosphatidylcholine (R01320, EC 2.1.1.71). Catalysed by phosphatidylethanolamine/phosphatidyl-N-methylethanolamine N-methyltransferase: G6M88_09140.
- ADP <=> ATP. ATP + NDP <=> ADP + Nucleoside triphosphate (R00331, EC 2.7.4.6). Catalysed by nucleoside-diphosphate kinase: ndk (G6M88_12915).
- L-Glutamate 5-semialdehyde <=> L-Glutamyl 5-phosphate. L-Glutamate 5-semialdehyde + Orthophosphate + NADP+ <=> L-Glutamyl 5-phosphate + NADPH + H+ (R03313, EC 1.2.1.41). Catalysed by glutamate-5-semialdehyde dehydrogenase: G6M88_06805.
- N-Acetyl-L-glutamate 5-semialdehyde <=> N-Acetyl-L-glutamate 5-phosphate. N-Acetyl-L-glutamate 5-semialdehyde + Orthophosphate + NADP+ <=> N-Acetyl-L-glutamate 5-phosphate + NADPH + H+ (R03443, EC 1.2.1.38). Catalysed by N-acetyl-gamma-glutamyl-phosphate reductase: argC (G6M88_13700).
- L-Ornithine <=> Putrescine. L-Ornithine <=> Putrescine + CO2 (R00670, EC 4.1.1.17). Catalysed by ornithine decarboxylase: G6M88_05670, G6M88_21145.
- L-Ornithine <=> L-Proline. L-Ornithine <=> L-Proline + Ammonia (R00671, EC 4.3.1.12). Catalysed by ornithine cyclodeaminase: G6M88_16135.
- sn-Glycerol 3-phosphate <=> Glycerone phosphate. sn-Glycerol 3-phosphate + NAD+ <=> Glycerone phosphate + NADH + H+ (R00842, EC 1.1.1.94). Catalysed by glycerol-3-phosphate dehydrogenase (NAD(P)+): G6M88_06700.
- sn-Glycerol 3-phosphate <=> Glycerone phosphate. sn-Glycerol 3-phosphate + NADP+ <=> Glycerone phosphate + NADPH + H+ (R00844, EC 1.1.1.94). Catalysed by glycerol-3-phosphate dehydrogenase (NAD(P)+): G6M88_06700.
- sn-Glycerol 3-phosphate <=> Glycerone phosphate. sn-Glycerol 3-phosphate + FAD <=> Glycerone phosphate + FADH2 (R00848, EC 1.1.5.3). Catalysed by glycerol-3-phosphate dehydrogenase: G6M88_17425, glpD (G6M88_20495).
- sn-Glycerol 3-phosphate <=> 1-Acyl-sn-glycerol 3-phosphate. Acyl phosphate + sn-Glycerol 3-phosphate <=> 1-Acyl-sn-glycerol 3-phosphate + Orthophosphate (R12241, EC 2.3.1.275). Catalysed by acyl phosphate:glycerol-3-phosphate acyltransferase: plsY (G6M88_14015).
- D-Ribulose 5-phosphate <=> D-Xylulose 5-phosphate (R01529, EC 5.1.3.1). Catalysed by ribulose-phosphate 3-epimerase: G6M88_01620.
- 2-Polyprenyl-6-methoxyphenol <=> 2-Polyprenyl-6-methoxy-1,4-benzoquinone. 2-Polyprenyl-6-methoxyphenol + Oxygen <=> 2-Polyprenyl-6-methoxy-1,4-benzoquinone + H2O (R08773, EC 1.14.13.-). Catalysed by 2-octaprenyl-6-methoxyphenol hydroxylase: G6M88_02265, G6M88_07055.
- 2-Polyprenyl-6-methoxy-1,4-benzoquinone <=> 2-Polyprenyl-3-methyl-6-methoxy-1,4-benzoquinone. 2-Polyprenyl-6-methoxy-1,4-benzoquinone + S-Adenosyl-L-methionine <=> 2-Polyprenyl-3-methyl-6-methoxy-1,4-benzoquinone + S-Adenosyl-L-homocysteine (R08774). Catalysed by demethylmenaquinone methyltransferase / 2-methoxy-6-polyprenyl-1,4-benzoquinol methylase: ubiE.
- D-Fructose 1,6-bisphosphate <=> Glycerone phosphate + D-Glyceraldehyde 3-phosphate (R01068, EC 4.1.2.13). Catalysed by fructose-bisphosphate aldolase, class I: G6M88_05040; fructose-bisphosphate aldolase, class II: G6M88_20460, G6M88_23685.
- D-Glyceraldehyde 3-phosphate <=> Glycerone phosphate (R01015, EC 5.3.1.1). Catalysed by triosephosphate isomerase (TIM): G6M88_00075.
- D-Glyceraldehyde 3-phosphate <=> 3-Phospho-D-glyceroyl phosphate. D-Glyceraldehyde 3-phosphate + Orthophosphate + NAD+ <=> 3-Phospho-D-glyceroyl phosphate + NADH + H+ (R01061, EC 1.2.1.12). Catalysed by glyceraldehyde 3-phosphate dehydrogenase (phosphorylating): gap (G6M88_05020).
- D-Glyceraldehyde 3-phosphate + D-Fructose 6-phosphate <=> D-Erythrose 4-phosphate + D-Xylulose 5-phosphate. D-Fructose 6-phosphate + D-Glyceraldehyde 3-phosphate <=> D-Erythrose 4-phosphate + D-Xylulose 5-phosphate (R01067, EC 2.2.1.1). Catalysed by transketolase: tkt (G6M88_05015), tkt (G6M88_21075).
- D-Glyceraldehyde 3-phosphate + Sedoheptulose 7-phosphate <=> D-Xylulose 5-phosphate + D-Ribose 5-phosphate. Sedoheptulose 7-phosphate + D-Glyceraldehyde 3-phosphate <=> D-Ribose 5-phosphate + D-Xylulose 5-phosphate (R01641, EC 2.2.1.1). Catalysed by transketolase: tkt.
- D-Ribose 5-phosphate <=> 5-Phospho-alpha-D-ribose 1-diphosphate. ATP + D-Ribose 5-phosphate <=> AMP + 5-Phospho-alpha-D-ribose 1-diphosphate (R01049, EC 2.7.6.1). Catalysed by ribose-phosphate pyrophosphokinase: G6M88_03655.
- D-Ribose 5-phosphate <=> D-Ribulose 5-phosphate (R01056, EC 5.3.1.6). Catalysed by ribose 5-phosphate isomerase A: rpiA (G6M88_01430).
- D-Glyceraldehyde 3-phosphate + Sedoheptulose 7-phosphate <=> D-Erythrose 4-phosphate + D-Fructose 6-phosphate. Sedoheptulose 7-phosphate + D-Glyceraldehyde 3-phosphate <=> D-Erythrose 4-phosphate + D-Fructose 6-phosphate (R08575, EC 2.2.1.2). Catalysed by transaldolase: tal (G6M88_05825).
- D-Fructose 6-phosphate <=> D-Fructose 1,6-bisphosphate. Diphosphate + D-Fructose 6-phosphate <=> Orthophosphate + D-Fructose 1,6-bisphosphate (R00764, EC 2.7.1.90). Catalysed by diphosphate-dependent phosphofructokinase: G6M88_03105.
- 2-Oxoadipate <=> Glutaryl-CoA. 2-Oxoadipate + CoA + NAD+ <=> Glutaryl-CoA + CO2 + NADH + H+ (R01933, EC 1.2.1.-). Catalysed by dihydrolipoyl dehydrogenase: lpdA, G6M88_06610; 2-oxoglutarate dehydrogenase E2 component (dihydrolipoamide succinyltransferase): odhB.
- Glutaryl-CoA <=> Crotonoyl-CoA. Glutaryl-CoA + Electron-transferring flavoprotein <=> Crotonoyl-CoA + Reduced electron-transferring flavoprotein + CO2 (R02488, EC 1.3.8.6). Catalysed by glutaryl-CoA dehydrogenase: G6M88_06015.
- Indole <=> L-Tryptophan. L-Serine + Indole <=> L-Tryptophan + H2O (R00674, EC 4.2.1.20). Catalysed by tryptophan synthase alpha chain: G6M88_07630; tryptophan synthase beta chain: trpB.
- Shikimate <=> 3-Dehydroshikimate. Shikimate + PQQ <=> 3-Dehydroshikimate + PQQH2 (R02415, EC 1.1.5.8). Catalysed by quinate dehydrogenase (quinone): G6M88_12885.
- L-Arginine <=> Urea + L-Ornithine. L-Arginine + H2O <=> L-Ornithine + Urea (R00551, EC 3.5.3.1). Catalysed by arginase: rocF (G6M88_16140).
- Urea-1-carboxylate <=> CO2. Urea-1-carboxylate + H2O <=> 2 CO2 + 2 Ammonia (R00005, EC 3.5.1.54). Catalysed by allophanate hydrolase: atzF (G6M88_16005).
- Propanoyl-CoA <=> (S)-Methylmalonyl-CoA. ATP + Propanoyl-CoA + HCO3- <=> ADP + Orthophosphate + (S)-Methylmalonyl-CoA (R01859, EC 6.4.1.3). Catalysed by propionyl-CoA carboxylase alpha subunit: G6M88_20105; propionyl-CoA carboxylase beta subunit: G6M88_20110; acetyl-CoA/propionyl-CoA/long-chain acyl-CoA carboxylase, biotin carboxylase, biotin carboxyl carrier protein: G6M88_19580.
- Prephenate <=> 3-(4-Hydroxyphenyl)pyruvate. Prephenate + NAD+ <=> 3-(4-Hydroxyphenyl)pyruvate + CO2 + NADH + H+ (R01728, EC 1.3.1.12). Catalysed by cyclohexadieny/prephenate dehydrogenase: G6M88_18190.
- Isocitrate <=> Oxalosuccinate. Isocitrate + NADP+ <=> Oxalosuccinate + NADPH + H+ (R01899, EC 1.1.1.42). Catalysed by isocitrate dehydrogenase: G6M88_01485.
- Oxalosuccinate <=> 2-Oxoglutarate. Oxalosuccinate <=> 2-Oxoglutarate + CO2 (R00268, EC 1.1.1.42). Catalysed by isocitrate dehydrogenase: G6M88_01485.
- (S)-Malate <=> Oxaloacetate. (S)-Malate + Quinone <=> Oxaloacetate + Hydroquinone (R00361, EC 1.1.5.4). Catalysed by malate dehydrogenase (quinone): mqo (G6M88_11230).
- (S)-Malate <=> Fumarate. (S)-Malate <=> Fumarate + H2O (R01082, EC 4.2.1.2). Catalysed by fumarate hydratase, class II: fumC (G6M88_00020).
- D-Glucose 1-phosphate <=> alpha-D-Glucose 6-phosphate (R00959, EC 5.4.2.2). Catalysed by phosphoglucomutase: G6M88_05480.
- alpha-D-Glucose 6-phosphate <=> beta-D-Glucose 6-phosphate (R02739, EC 5.3.1.9). Catalysed by glucose-6-phosphate isomerase: pgi (G6M88_09345).
- beta-D-Glucose 6-phosphate <=> D-Glucono-1,5-lactone 6-phosphate. beta-D-Glucose 6-phosphate + NADP+ <=> D-Glucono-1,5-lactone 6-phosphate + NADPH + H+ (R02736, EC 1.1.1.363, 1.1.1.49). Catalysed by glucose-6-phosphate 1-dehydrogenase: zwf (G6M88_10205), G6M88_19685.
- D-Glucono-1,5-lactone 6-phosphate <=> 6-Phospho-D-gluconate. D-Glucono-1,5-lactone 6-phosphate + H2O <=> 6-Phospho-D-gluconate (R02035, EC 3.1.1.31). Catalysed by 6-phosphogluconolactonase: pgl (G6M88_10200).
- 6-Phospho-D-gluconate <=> D-Ribulose 5-phosphate. 6-Phospho-D-gluconate + NADP+ <=> D-Ribulose 5-phosphate + CO2 + NADPH + H+ (R01528, EC 1.1.1.44). Catalysed by 6-phosphogluconate dehydrogenase: gndA (G6M88_00955), gnd (G6M88_21070).
- 6-Phospho-D-gluconate <=> D-Ribulose 5-phosphate. 6-Phospho-D-gluconate + NAD+ <=> D-Ribulose 5-phosphate + CO2 + NADH + H+ (R10221, EC 1.1.1.343). Catalysed by 6-phosphogluconate dehydrogenase: gndA, gnd.
- beta-D-Glucose 6-phosphate <=> D-Glucono-1,5-lactone 6-phosphate. beta-D-Glucose 6-phosphate + NAD+ <=> D-Glucono-1,5-lactone 6-phosphate + NADH + H+ (R10907, EC 1.1.1.363). Catalysed by glucose-6-phosphate 1-dehydrogenase: zwf, G6M88_19685.
- alpha-D-Glucose 6-phosphate <=> beta-D-Fructose 6-phosphate (R02740, EC 5.3.1.9). Catalysed by glucose-6-phosphate isomerase: pgi.
- alpha-D-Glucose 6-phosphate <=> D-Fructose 6-phosphate (R13199, EC 5.3.1.9). Catalysed by glucose-6-phosphate isomerase: pgi.
- D-Glucose 1-phosphate <=> D-Glucose 6-phosphate (R08639, EC 5.4.2.2). Catalysed by phosphoglucomutase: G6M88_05480.
- D-Glucose 6-phosphate <=> D-Glucose. ATP + D-Glucose <=> ADP + D-Glucose 6-phosphate (R00299, EC 2.7.1.2). Catalysed by glucokinase: G6M88_08555.
- D-Glucono-1,5-lactone <=> D-Gluconic acid. D-Glucono-1,5-lactone + H2O <=> D-Gluconic acid (R01519, EC 3.1.1.17). Catalysed by gluconolactonase: G6M88_17045.
- D-Gluconic acid <=> 6-Phospho-D-gluconate. ATP + D-Gluconic acid <=> ADP + 6-Phospho-D-gluconate (R01737, EC 2.7.1.12). Catalysed by gluconokinase: G6M88_08600.
- D-Glucose <=> D-Glucono-1,5-lactone. D-Glucose + Ubiquinone <=> D-Glucono-1,5-lactone + Ubiquinol (R06620, EC 1.1.5.2). Catalysed by quinoprotein glucose dehydrogenase: G6M88_06180.
- D-Glucose 6-phosphate <=> D-Fructose 6-phosphate (R00771, EC 5.3.1.9). Catalysed by glucose-6-phosphate isomerase: pgi.
- 1D-myo-Inositol 3-phosphate <=> myo-Inositol. 1D-myo-Inositol 3-phosphate + H2O <=> myo-Inositol + Orthophosphate (R01187, EC 3.1.3.25). Catalysed by myo-inositol-1(or 4)-monophosphatase: G6M88_05100, G6M88_10510, G6M88_18520, G6M88_25055.
- myo-Inositol <=> 2,4,6/3,5-Pentahydroxycyclohexanone. myo-Inositol + NAD+ <=> 2,4,6/3,5-Pentahydroxycyclohexanone + NADH + H+ (R01183, EC 1.1.1.18). Catalysed by myo-inositol 2-dehydrogenase / D-chiro-inositol 1-dehydrogenase: iolG (G6M88_20065).
- Starch <=> D-Glucose 1-phosphate. Starch + Orthophosphate <=> Amylose + D-Glucose 1-phosphate (R02111, EC 2.4.1.1). Catalysed by glycogen phosphorylase: G6M88_05460.
- L-Homoserine <=> O-Succinyl-L-homoserine. Succinyl-CoA + L-Homoserine <=> CoA + O-Succinyl-L-homoserine (R01777, EC 2.3.1.46). Catalysed by homoserine O-succinyltransferase/O-acetyltransferase: G6M88_06920.
- Succinate <=> Succinyl-CoA. ATP + Succinate + CoA <=> ADP + Orthophosphate + Succinyl-CoA (R00405, EC 6.2.1.5). Catalysed by succinyl-CoA synthetase alpha subunit: sucD (G6M88_06635); succinyl-CoA synthetase beta subunit: sucC (G6M88_06640).
- Succinate <=> Fumarate. Quinone + Succinate <=> Hydroquinone + Fumarate (R02164, EC 1.3.5.1). Catalysed by succinate dehydrogenase flavoprotein subunit: G6M88_06665; succinate dehydrogenase iron-sulfur subunit: G6M88_06660; succinate dehydrogenase cytochrome b subunit: sdhC (G6M88_06675); succinate dehydrogenase membrane anchor subunit: sdhD (G6M88_06670).
- L-Threonine <=> Glycine. L-Threonine <=> Glycine + Acetaldehyde (R00751, EC 4.1.2.48). Catalysed by threonine aldolase: G6M88_05220.
- L-Threonine <=> 2-Oxobutanoate. L-Threonine <=> 2-Oxobutanoate + Ammonia (R00996, EC 4.3.1.19). Catalysed by threonine dehydratase: ilvA, G6M88_06995.
- Fe-coproporphyrin III <=> Coproporphyrin III. Fe-coproporphyrin III + 2 H+ <=> Coproporphyrin III + Fe2+ (R11329, EC 4.99.1.9). Catalysed by protoporphyrin/coproporphyrin ferrochelatase: G6M88_05335.
- Aminofructose 6-phosphate <=> Iminoerythrose 4-phosphate. Aminofructose 6-phosphate + D-Ribose 5-phosphate <=> Iminoerythrose 4-phosphate + Sedoheptulose 7-phosphate (R06590, EC 2.2.1.1). Catalysed by transketolase: tkt.
- AMP <=> ADP. ATP + AMP <=> 2 ADP (R00127, EC 2.7.4.3). Catalysed by adenylate kinase: G6M88_13380.
- IMP <=> 1-(5'-Phosphoribosyl)-5-formamido-4-imidazolecarboxamide. IMP + H2O <=> 1-(5'-Phosphoribosyl)-5-formamido-4-imidazolecarboxamide (R01127, EC 3.5.4.10). Catalysed by phosphoribosylaminoimidazolecarboxamide formyltransferase / IMP cyclohydrolase: purH (G6M88_07475).
- IMP <=> Xanthosine 5'-phosphate. IMP + NAD+ + H2O <=> Xanthosine 5'-phosphate + NADH + H+ (R01130, EC 1.1.1.205). Catalysed by IMP dehydrogenase: guaB (G6M88_10310).
- Xanthosine 5'-phosphate <=> Xanthine. Xanthosine 5'-phosphate + Diphosphate <=> Xanthine + 5-Phospho-alpha-D-ribose 1-diphosphate (R02142, EC 2.4.2.22, 2.4.2.8). Catalysed by hypoxanthine phosphoribosyltransferase: hpt (G6M88_18145); xanthine phosphoribosyltransferase: gpt (G6M88_01800).
- Xanthosine 5'-phosphate <=> Xanthosine. Xanthosine 5'-phosphate + H2O <=> Xanthosine + Orthophosphate (R02719, EC 3.1.3.5). Catalysed by 5'/3'-nucleotidase: surE (G6M88_14285); 5'-nucleotidase / UDP-sugar diphosphatase: G6M88_05330.
- Xanthosine <=> Xanthine. Xanthosine + Orthophosphate <=> Xanthine + alpha-D-Ribose 1-phosphate (R02297, EC 2.4.2.1). Catalysed by purine-nucleoside phosphorylase: G6M88_08150.
- L-Asparagine <=> L-Aspartate. L-Asparagine + H2O <=> L-Aspartate + Ammonia (R00485, EC 3.5.1.1). Catalysed by L-asparaginase: G6M88_06185, G6M88_15540, G6M88_25420; L-asparaginase / beta-aspartyl-peptidase: G6M88_15805.
- Sulfate <=> Adenylyl sulfate. ATP + Sulfate <=> Diphosphate + Adenylyl sulfate (R00529, EC 2.7.7.4). Catalysed by bifunctional enzyme CysN/CysC: cysN (G6M88_15230); sulfate adenylyltransferase subunit 1: cysN (G6M88_11270); sulfate adenylyltransferase subunit 2: cysD (G6M88_11275), cysD (G6M88_15225).
- N-Acetylornithine <=> L-Ornithine. N-Acetylornithine + H2O <=> Acetate + L-Ornithine (R00669, EC 3.5.1.16). Catalysed by acetylornithine deacetylase: G6M88_15855, argE (G6M88_19320), argE (G6M88_21680).
- Ethanol <=> Acetaldehyde. Ethanol + NADP+ <=> Acetaldehyde + NADPH + H+ (R00746, EC 1.1.1.2). Catalysed by alcohol dehydrogenase (NADP+): G6M88_01700, G6M88_23125.
- Ethanol <=> Acetaldehyde. Ethanol + NAD+ <=> Acetaldehyde + NADH + H+ (R00754, EC 1.1.1.1). Catalysed by alcohol dehydrogenase: G6M88_01350, G6M88_03295; S-(hydroxymethyl)glutathione dehydrogenase / alcohol dehydrogenase: G6M88_00165.
- 5-Phosphoribosylamine <=> 5-Phospho-alpha-D-ribose 1-diphosphate. 5-Phosphoribosylamine + Diphosphate + L-Glutamate <=> L-Glutamine + 5-Phospho-alpha-D-ribose 1-diphosphate + H2O (R01072, EC 2.4.2.14). Catalysed by amidophosphoribosyltransferase: G6M88_12700.
- L-Leucine <=> 4-Methyl-2-oxopentanoate. L-Leucine + 2-Oxoglutarate <=> 4-Methyl-2-oxopentanoate + L-Glutamate (R01090, EC 2.6.1.42). Catalysed by branched-chain amino acid aminotransferase: G6M88_11515.
- Butanoyl-CoA <=> Crotonoyl-CoA. Butanoyl-CoA + FAD <=> FADH2 + Crotonoyl-CoA (R01175, EC 1.3.8.7). Catalysed by acyl-CoA dehydrogenase: G6M88_06385.
- alpha-D-Glucose <=> beta-D-Glucose (R01602, EC 5.1.3.3). Catalysed by aldose 1-epimerase: G6M88_06925, G6M88_18675.
- beta-D-Glucose <=> beta-D-Glucose 6-phosphate. ATP + beta-D-Glucose <=> ADP + beta-D-Glucose 6-phosphate (R01600, EC 2.7.1.2). Catalysed by glucokinase: G6M88_08555.
- Apo-[acyl-carrier protein] <=> Acyl-carrier protein. CoA + Apo-[acyl-carrier protein] <=> Adenosine 3',5'-bisphosphate + Acyl-carrier protein (R01625, EC 2.7.8.7). Catalysed by holo-[acyl-carrier protein] synthase: G6M88_12505.
- alpha-D-Glucose <=> alpha-D-Glucose 6-phosphate. ATP + alpha-D-Glucose <=> ADP + alpha-D-Glucose 6-phosphate (R01786, EC 2.7.1.2). Catalysed by glucokinase: G6M88_08555.
- (S)-3-Hydroxybutanoyl-CoA <=> Acetoacetyl-CoA. (S)-3-Hydroxybutanoyl-CoA + NAD+ <=> Acetoacetyl-CoA + NADH + H+ (R01975, EC 1.1.1.35). Catalysed by 3-hydroxyacyl-CoA dehydrogenase / enoyl-CoA hydratase / 3-hydroxybutyryl-CoA epimerase: G6M88_09695.
- N-Acetylornithine <=> N-Acetyl-L-glutamate 5-semialdehyde. N-Acetylornithine + 2-Oxoglutarate <=> N-Acetyl-L-glutamate 5-semialdehyde + L-Glutamate (R02283, EC 2.6.1.11). Catalysed by acetylornithine/N-succinyldiaminopimelate aminotransferase: G6M88_09560.
- Prunasin <=> Mandelonitrile. Prunasin + H2O <=> Mandelonitrile + D-Glucose (R02558, EC 3.2.1.21). Catalysed by beta-glucosidase: G6M88_16205; beta-glucosidase: G6M88_19750.
- Prunasin <=> Amygdalin. Prunasin + D-Glucose <=> Amygdalin + H2O (R02985, EC 3.2.1.21). Catalysed by beta-glucosidase: G6M88_16205; beta-glucosidase: G6M88_19750.
- (S)-3-Hydroxybutanoyl-CoA <=> Crotonoyl-CoA. (S)-3-Hydroxybutanoyl-CoA <=> Crotonoyl-CoA + H2O (R03026, EC 4.2.1.17). Catalysed by enoyl-CoA hydratase: G6M88_08195; 3-hydroxyacyl-CoA dehydrogenase / enoyl-CoA hydratase / 3-hydroxybutyryl-CoA epimerase: G6M88_09695.
- (S)-2-Methylbutanoyl-CoA <=> 2-Methylbut-2-enoyl-CoA. (S)-2-Methylbutanoyl-CoA + Acceptor <=> 2-Methylbut-2-enoyl-CoA + Reduced acceptor (R03172, EC 1.3.8.7). Catalysed by acyl-CoA dehydrogenase: G6M88_06385.
- (S,S)-Butane-2,3-diol <=> (S)-Acetoin. (S,S)-Butane-2,3-diol + NAD+ <=> (S)-Acetoin + NADH + H+ (R03707, EC 1.1.1.76). Catalysed by meso-butanediol dehydrogenase / (S,S)-butanediol dehydrogenase / diacetyl reductase: G6M88_24415.
- 5-Phosphoribosylamine <=> 5'-Phosphoribosylglycinamide. ATP + 5-Phosphoribosylamine + Glycine <=> ADP + Orthophosphate + 5'-Phosphoribosylglycinamide (R04144, EC 6.3.4.13). Catalysed by phosphoribosylamine---glycine ligase: purD (G6M88_10760).
- 5'-Phosphoribosylglycinamide <=> 5'-Phosphoribosyl-N-formylglycinamide. 10-Formyltetrahydrofolate + 5'-Phosphoribosylglycinamide <=> Tetrahydrofolate + 5'-Phosphoribosyl-N-formylglycinamide (R04325, EC 2.1.2.2). Catalysed by phosphoribosylglycinamide formyltransferase 1: G6M88_13010.
- 5'-Phosphoribosyl-N-formylglycinamide <=> 2-(Formamido)-N1-(5'-phosphoribosyl)acetamidine. ATP + 5'-Phosphoribosyl-N-formylglycinamide + L-Glutamine + H2O <=> ADP + Orthophosphate + 2-(Formamido)-N1-(5'-phosphoribosyl)acetamidine + L-Glutamate (R04463, EC 6.3.5.3). Catalysed by phosphoribosylformylglycinamidine synthase subunit PurS: purS (G6M88_01645); phosphoribosylformylglycinamidine synthase subunit PurQ / glutaminase: purQ; phosphoribosylformylglycinamidine synthase subunit PurL: purL (G6M88_01670).
- 2-(Formamido)-N1-(5'-phosphoribosyl)acetamidine <=> Aminoimidazole ribotide. ATP + 2-(Formamido)-N1-(5'-phosphoribosyl)acetamidine <=> ADP + Orthophosphate + Aminoimidazole ribotide (R04208, EC 6.3.3.1). Catalysed by phosphoribosylformylglycinamidine cyclo-ligase: G6M88_13015.
- Aminoimidazole ribotide <=> 5-Carboxyamino-1-(5-phospho-D-ribosyl)imidazole. ATP + Aminoimidazole ribotide + HCO3- <=> ADP + Orthophosphate + 5-Carboxyamino-1-(5-phospho-D-ribosyl)imidazole (R07404, EC 6.3.4.18). Catalysed by 5-(carboxyamino)imidazole ribonucleotide synthase: G6M88_05135.
- 5-Carboxyamino-1-(5-phospho-D-ribosyl)imidazole <=> 1-(5-Phospho-D-ribosyl)-5-amino-4-imidazolecarboxylate (R07405, EC 5.4.99.18). Catalysed by 5-(carboxyamino)imidazole ribonucleotide mutase: purE (G6M88_05130).
- 1-(5-Phospho-D-ribosyl)-5-amino-4-imidazolecarboxylate <=> 1-(5'-Phosphoribosyl)-5-amino-4-(N-succinocarboxamide)-imidazole. ATP + 1-(5-Phospho-D-ribosyl)-5-amino-4-imidazolecarboxylate + L-Aspartate <=> ADP + Orthophosphate + 1-(5'-Phosphoribosyl)-5-amino-4-(N-succinocarboxamide)-imidazole (R04591, EC 6.3.2.6). Catalysed by phosphoribosylaminoimidazole-succinocarboxamide synthase: G6M88_01640, G6M88_06280.
- 1-(5'-Phosphoribosyl)-5-amino-4-(N-succinocarboxamide)-imidazole <=> 1-(5'-Phosphoribosyl)-5-amino-4-imidazolecarboxamide. 1-(5'-Phosphoribosyl)-5-amino-4-(N-succinocarboxamide)-imidazole <=> Fumarate + 1-(5'-Phosphoribosyl)-5-amino-4-imidazolecarboxamide (R04559, EC 4.3.2.2). Catalysed by adenylosuccinate lyase: G6M88_01625.
- 1-(5'-Phosphoribosyl)-5-amino-4-imidazolecarboxamide <=> 1-(5'-Phosphoribosyl)-5-formamido-4-imidazolecarboxamide. 10-Formyltetrahydrofolate + 1-(5'-Phosphoribosyl)-5-amino-4-imidazolecarboxamide <=> Tetrahydrofolate + 1-(5'-Phosphoribosyl)-5-formamido-4-imidazolecarboxamide (R04560, EC 2.1.2.3). Catalysed by phosphoribosylaminoimidazolecarboxamide formyltransferase / IMP cyclohydrolase: purH.
- (2S,3S)-3-Hydroxy-2-methylbutanoyl-CoA <=> 2-Methylacetoacetyl-CoA. (2S,3S)-3-Hydroxy-2-methylbutanoyl-CoA + NAD+ <=> 2-Methylacetoacetyl-CoA + NADH + H+ (R04203, EC 1.1.1.35). Catalysed by 3-hydroxyacyl-CoA dehydrogenase / enoyl-CoA hydratase / 3-hydroxybutyryl-CoA epimerase: G6M88_09695.
- (2S,3S)-3-Hydroxy-2-methylbutanoyl-CoA <=> 2-Methylbut-2-enoyl-CoA. (2S,3S)-3-Hydroxy-2-methylbutanoyl-CoA <=> 2-Methylbut-2-enoyl-CoA + H2O (R04204, EC 4.2.1.17). Catalysed by enoyl-CoA hydratase: G6M88_08195; 3-hydroxyacyl-CoA dehydrogenase / enoyl-CoA hydratase / 3-hydroxybutyryl-CoA epimerase: G6M88_09695.
- 2-Octaprenyl-6-methoxy-1,4-benzoquinone <=> 2-Octaprenyl-3-methyl-6-methoxy-1,4-benzoquinone. 2-Octaprenyl-6-methoxy-1,4-benzoquinone + S-Adenosyl-L-methionine <=> 2-Octaprenyl-3-methyl-6-methoxy-1,4-benzoquinone + S-Adenosyl-L-homocysteine (R04990). Catalysed by demethylmenaquinone methyltransferase / 2-methoxy-6-polyprenyl-1,4-benzoquinol methylase: ubiE.
- 2-Octaprenyl-3-methyl-5-hydroxy-6-methoxy-1,4-benzoquinone <=> Ubiquinone-8. 2-Octaprenyl-3-methyl-5-hydroxy-6-methoxy-1,4-benzoquinone + S-Adenosyl-L-methionine <=> Ubiquinone-8 + S-Adenosyl-L-homocysteine (R05614, EC 2.1.1.64). Catalysed by 2-polyprenyl-6-hydroxyphenyl methylase / 3-demethylubiquinone-9 3-methyltransferase: ubiG.
- meso-2,3-Butanediol <=> (R)-Acetoin. meso-2,3-Butanediol + NAD+ <=> (R)-Acetoin + NADH + H+ (R10505, EC 1.1.1.-). Catalysed by meso-butanediol dehydrogenase / (S,S)-butanediol dehydrogenase / diacetyl reductase: G6M88_24415.
- Very-long-chain acyl-CoA <=> Very-long-chain alpha-carboxyacyl-CoA. ATP + Very-long-chain acyl-CoA + HCO3- <=> ADP + Orthophosphate + Very-long-chain alpha-carboxyacyl-CoA (R13256, EC 6.4.1.-). Catalysed by acetyl-CoA/propionyl-CoA/long-chain acyl-CoA carboxylase, biotin carboxylase, biotin carboxyl carrier protein: G6M88_19580.
- UDP-glucose <=> D-Glucose 1-phosphate. UTP + D-Glucose 1-phosphate <=> Diphosphate + UDP-glucose (R00289, EC 2.7.7.9). Catalysed by UTP--glucose-1-phosphate uridylyltransferase: galU (G6M88_05165), G6M88_19840.
- D-Fructose <=> D-Fructose 6-phosphate. ATP + D-Fructose <=> ADP + D-Fructose 6-phosphate (R00760, EC 2.7.1.4). Catalysed by fructokinase: G6M88_09310.
- Sucrose <=> D-Fructose. Sucrose + H2O <=> D-Fructose + D-Glucose (R00801, EC 3.2.1.20, 3.2.1.26). Catalysed by alpha-glucosidase: G6M88_04015, G6M88_10175; beta-fructofuranosidase: G6M88_11910.
- Prephytoene diphosphate <=> all-trans-Phytoene + Diphosphate (R07270, EC 2.5.1.32). Catalysed by 15-cis-phytoene synthase: G6M88_01745.
- Enzyme N6-(dihydrolipoyl)lysine + NAD+ <=> Enzyme N6-(lipoyl)lysine + NADH + H+ (R07618, EC 1.8.1.4). Catalysed by dihydrolipoyl dehydrogenase: lpdA, G6M88_06610.

Other genes on the map:
- G6M88_11175: pyruvate, phosphate dikinase [K01006; EC 2.7.9.1]
- plsX (G6M88_02540): phosphate acyltransferase PlsX [K03621; EC 2.3.1.274]

Modules complete in this genome:
- Valine/isoleucine biosynthesis, pyruvate => valine / 2-oxobutanoate => isoleucine (M00019)
- Cysteine biosynthesis, serine => cysteine (M00021)
- Shikimate pathway, phosphoenolpyruvate + erythrose-4P => chorismate (M00022)
- Tryptophan biosynthesis, chorismate => tryptophan (M00023)
- Histidine biosynthesis, PRPP => histidine (M00026)
- Glyoxylate cycle (M00012)
- Threonine biosynthesis, aspartate => homoserine => threonine (M00018)
- Trehalose biosynthesis, D-glucose-1P => trehalose (M00565)
- Leucine biosynthesis, 2-oxoisovalerate => 2-oxoisocaproate (M00432)
- dTDP-L-Rha biosynthesis, Glc-1P => dTDP-L-Rha (M00793)

Related pathways:
- Glycolysis / Gluconeogenesis; Citrate cycle (TCA cycle); Pentose phosphate pathway; Ascorbate and aldarate metabolism; Ubiquinone and other terpenoid-quinone biosynthesis; Arginine biosynthesis; Purine metabolism; Alanine, aspartate and glutamate metabolism; Glycine, serine and threonine metabolism; Monobactam biosynthesis; Cysteine and methionine metabolism; Valine, leucine and isoleucine degradation; Valine, leucine and isoleucine biosynthesis; Lysine biosynthesis; Carbapenem biosynthesis; Histidine metabolism; Tryptophan metabolism; Phenylalanine, tyrosine and tryptophan biosynthesis; Novobiocin biosynthesis; Phosphonate and phosphinate metabolism; Cyanoamino acid metabolism; Starch and sucrose metabolism; Streptomycin biosynthesis; Polyketide sugar unit biosynthesis; Acarbose and validamycin biosynthesis; Glycerophospholipid metabolism; Glyoxylate and dicarboxylate metabolism; Butanoate metabolism; Riboflavin metabolism; Pantothenate and CoA biosynthesis; Porphyrin metabolism; Terpenoid backbone biosynthesis; Carotenoid biosynthesis; Biosynthesis of various alkaloids; Biosynthesis of various plant secondary metabolites; Biosynthesis of siderophore group nonribosomal peptides
